Folate biosynthesis in Eshraghiella crossota
Subsystem of 45851.0 (lanl/friendlyNets), a genome-scale metabolic model of Eshraghiella crossota. It holds 11 reactions and 7 genes.
The model file names no subsystems; reactions are grouped by the subsystem or pathway that their identifiers have in BiGG, VMH, KEGG or MetaCyc, so a group may be only a fragment of its pathway.

1. 2-amino-4-hydroxy-6-(D-erythro-1,2,3-trihydroxypropyl)-7,8-dihydropteridine glycolaldehyde-lyase, EC 4.1.2.25
   Dihydroneopterin ⇌ Glycolaldehyde + 6-hydroxymethyl dihydropterin  (cytosol)
   Genes: folK [WP_005600750.1]

2. ATP:2-amino-4-hydroxy-6-hydroxymethyl-7,8-dihydropteridine 6'-pyrophosphotransferase, EC 2.7.6.3
   ATP + 6-hydroxymethyl dihydropterin → AMP + H+ + 2-Amino-4-hydroxy-6-hydroxymethyl-7-8-dihydropteridinediphosphate  (cytosol)
   Genes: folK [WP_005600750.1]

3. 2-amino-4-hydroxy-6-hydroxymethyl-7,8-dihydropteridine-diphosphate:4-aminobenzoate 2-amino-4-hydroxydihydropteridine-6-methenyltransferase, EC 2.5.1.15
   ABEE + 2-Amino-4-hydroxy-6-hydroxymethyl-7-8-dihydropteridinediphosphate → PPi + H+ + Dihydropteroate  (cytosol)
   Genes: folP [WP_005600751.1] or folK [WP_005600750.1]

4. 2-amino-4-hydroxy-6-hydroxymethyl-7,8-dihydropteridine:4-aminobenzoate 2-amino-4-hydroxydihydropteridine-6-methenyltransferase, EC 2.5.1.15
   ABEE + 6-hydroxymethyl dihydropterin ⇌ H2O + Dihydropteroate  (cytosol)
   Genes: folP [WP_005600751.1] or folK [WP_005600750.1]

5. 7,8-dihydropteroate:L-glutamate ligase (ADP-forming), EC 6.3.2.12, 6.3.2.17
   ATP + L-Glutamate + Dihydropteroate → ADP + Phosphate + H+ + Dihydrofolate  (cytosol)
   Genes: (NQ527_RS07330 [WP_005600752.1] or NQ527_RS03265 [WP_005604205.1]) and (NQ527_RS07330 [WP_005600752.1] or NQ527_RS03265 [WP_005604205.1])

6. GTP 8,9-hydrolase, EC 3.5.4.16
   H2O + GTP → Formamidopyrimidine nucleoside triphosphate  (cytosol)
   Genes: folE [WP_005601021.1]

7. formamidopyrimidine nucleoside triphosphate amidohydrolase, EC 3.5.4.16
   Formamidopyrimidine nucleoside triphosphate + H2O ⇌ 2,5-Diaminopyrimidine nucleoside triphosphate + Formate + H+  (cytosol)
   Genes: folE [WP_005601021.1]

8. 2,5-Diaminopyrimidine nucleoside triphosphate mutase, EC 3.5.4.16
   2,5-Diaminopyrimidine nucleoside triphosphate ⇌ 2,5-Diamino-6-(5'-triphosphoryl-3',4'-trihydroxy-2'-oxopentyl)- amino-4-oxopyrimidine  (cytosol)
   Genes: folE [WP_005601021.1]

9. 2-Amino-4-hydroxy-6-(erythro-1,2,3-trihydroxypropyl) dihydropteridine triphosphate hydrolase, EC 3.5.4.16
   2,5-Diamino-6-(5'-triphosphoryl-3',4'-trihydroxy-2'-oxopentyl)- amino-4-oxopyrimidine → 7,8-Dihydroneopterin 3'-triphosphate + H2O  (cytosol)
   Genes: folE [WP_005601021.1] or NQ527_RS05950 [WP_005603198.1]

10. Tetrahydrofolate:L-glutamate gamma-ligase (ADP-forming), EC 6.3.2.17
   ATP + L-Glutamate + Tetrahydrofolate → THF-L-glutamate + ADP + Phosphate + H+  (cytosol)
   Genes: NQ527_RS07330 [WP_005600752.1] or NQ527_RS03265 [WP_005604205.1]

11. 7-aminomethyl-7-carbaguanine:NADP+ oxidoreductase, EC 1.7.1.13
   Base Q + 2 NADP ⇌ 7-Cyano-7-deazaguanine + 2 NADPH + 3 H+  (cytosol)
   Genes: queF [WP_040331529.1]

Genes: folP, folK, folE, NQ527_RS05950, NQ527_RS07330, NQ527_RS03265, queF